One subsystem of KBase model GCF_000190575.1, a genome-scale metabolic model of Phocaeicola salanitronis DSM 18170: 8 reactions and 15 genes.
The model file names no subsystems; reactions are grouped by the subsystem or pathway that their identifiers have in BiGG, VMH, KEGG or MetaCyc, so a group may be only a fragment of its pathway.

1. maltose glucohydrolase, EC 3.2.1.20
   H2O + Maltose -> 2 D-Glucose  (cytosol)
   Genes: (BACSA_RS04915 and BACSA_RS07925) or BACSA_RS09600

2. Amylomaltase (maltotetraose), EC 2.4.1.25, 2.4.1.8, 3.2.1.20
   Maltose + Maltotetraose <-> D-Glucose + Maltopentaose  (cytosol)
   Genes: BACSA_RS01570 and BACSA_RS10305

3. Amylomaltase (maltopentaose), EC 2.4.1.25, 2.4.1.8, 3.2.1.20
   Maltose + Maltopentaose <-> D-Glucose + Maltohexaose  (cytosol)
   Genes: BACSA_RS01570 and BACSA_RS10305

4. Amylomaltase (maltotriose), EC 2.4.1.25, 2.4.1.8, 3.2.1.20
   Maltose + Amylotriose <-> D-Glucose + Maltotetraose  (cytosol)
   Genes: BACSA_RS01570 and BACSA_RS10305

5. cellobiose glucohydrolase, EC 3.2.1.21
   H2O + CELB -> 2 beta-D-Glucose  (cytosol)
   Genes: (BACSA_RS04450 and BACSA_RS04515 and BACSA_RS14620 and BACSA_RS09560 and BACSA_RS10485 and BACSA_RS10480 and BACSA_RS09530) or BACSA_RS07185

6. beta-D-Glucose 1-phosphate 1,6-phosphomutase, EC 5.4.2.6
   beta-D-Glucose 1-phosphate <-> beta-D-Glucose 6-phosphate  (cytosol)
   Genes: BACSA_RS00975

7. Sucrose 6-phosphate fructohydrolase, EC 3.2.1.26
   H2O + 6-Phosphosucrose <-> D-glucose-6-phosphate + D-Fructose  (cytosol)
   Genes: BACSA_RS14275

8. cellobiose glucohydrolase, EC 3.2.1.21, 3.2.1.74
   H2O + CELB -> 2 D-Glucose  (cytosol)
   Genes: BACSA_RS04450 and BACSA_RS04515 and BACSA_RS14620 and BACSA_RS09560 and BACSA_RS10485 and BACSA_RS10480 and BACSA_RS09530

Subsystem: Starch and sucrose metabolism